One subsystem of Lactobacillus plantarum strain NCU116 (Tjmoutinho/Lactobacillus), a genome-scale metabolic model of Lactiplantibacillus plantarum: 3 reactions and 2 genes.
The model file names no subsystems; reactions are grouped by the subsystem or pathway that their identifiers have in BiGG, VMH, KEGG or MetaCyc, so a group may be only a fragment of its pathway.

reaction | equation | compartment | EC | gene rule | PMID
L-3-Aminobutyryl-CoA ammonia-lyase | L-3-Aminobutyryl-CoA <=> NH3 + H+ + Crotonyl-CoA | cytosol | 4.3.1.14 | 1590_._269_._peg_._1886 | -
6-Amino-2-oxohexanoate cyclation | 2-Oxo-6-aminocaproate => H2O + H+ + delta1-Piperideine-2-carboxylate | cytosol | - | - | -
N2-(D-1-carboxylethyl)-L-lysine:NADP+ oxidoreductase (L-lysine-forming) | H2O + NADP + Lysopine <=> NADPH + Pyruvate + L-Lysine + H+ | cytosol | 1.5.1.16 | 1590_._269_._peg_._643 | -

Subsystem: Lysine degradation